One subsystem of filled_rev_v2_KBase_model (marichards/methanococcus), a genome-scale metabolic model of an organism or community that the file does not name: 7 reactions and 5 genes.
The model file names no subsystems; reactions are grouped by the subsystem or pathway that their identifiers have in BiGG, VMH, KEGG or MetaCyc, so a group may be only a fragment of its pathway.

reaction | equation | compartment | EC | gene rule | PMID
quinolinate synthase | Iminoaspartate + Glycerone-phosphate => Quinolinate + 2 H2O + H+ + Phosphate | cytosol_0 | 2.5.1.72 | kb|g.575.peg.1242 | -
Nicotinate-nucleotide:pyrophosphate phosphoribosyltransferase | Quinolinate + PRPP + 2 H+ => Nicotinate ribonucleotide + PPi + CO2 | cytosol_0 | 2.4.2.19 | kb|g.575.peg.877 | -
ATP:nicotinamide-nucleotide adenylyltransferase | Nicotinate ribonucleotide + ATP => Deamido-NAD + PPi | cytosol_0 | 2.7.7.1, 2.7.7.18 | unknown gene | -
Deamino-NAD+:ammonia ligase (AMP-forming) | NH3 + Deamido-NAD + ATP => NAD + AMP + PPi | cytosol_0 | 6.3.1.5, 6.3.5.1 | kb|g.575.peg.1349 | -
ATP:nicotinamide-nucleotide adenylyltransferase | Nicotinamide ribonucleotide + ATP <=> NAD + PPi | cytosol_0 | 2.7.7.1, 2.7.7.18 | kb|g.575.peg.1578 | -
ATP:NAD+ 2'-phosphotransferase | NAD + ATP <=> NADP + ADP | cytosol_0 | 2.7.1.23 | kb|g.575.peg.1489 | -
Nicotinate D-ribonucleotide:pyrophosphate phosphoribosyltransferase | PRPP + Niacin + H+ => Nicotinate ribonucleotide + PPi | cytosol_0 | 2.4.2.11 | unknown gene | -

Subsystem: Nicotinate and nicotinamide metabolism